A KEGG organism pathway
Organism: Virgibacillus salidurans (Prokaryotes > Bacteria > Bacilli > Virgibacillus) (part 6 of 7)
Projected from a reference pathway through KEGG orthologs, so not all of it need apply to this organism.

[Further reactions]
  Dimethylallyl diphosphate <=> tRNA containing 6-isopentenyladenosine. Dimethylallyl diphosphate + tRNA adenine <=> Diphosphate + tRNA containing 6-isopentenyladenosine (R01122, EC 2.5.1.75). Catalysed by tRNA dimethylallyltransferase: miaA (KFZ58_09215).
  3-Methyl-2-oxobutanoic acid <=> L-Valine. L-Valine + H2O + NAD+ <=> 3-Methyl-2-oxobutanoic acid + Ammonia + NADH + H+ (R01434, EC 1.4.1.9). Catalysed by leucine dehydrogenase: KFZ58_10100.
  3-Methyl-2-oxobutanoic acid <=> [Dihydrolipoyllysine-residue (2-methylpropanoyl)transferase] S-(2-methylpropanoyl)dihydrolipoyllysine. 3-Methyl-2-oxobutanoic acid + Enzyme N6-(lipoyl)lysine <=> [Dihydrolipoyllysine-residue (2-methylpropanoyl)transferase] S-(2-methylpropanoyl)dihydrolipoyllysine + CO2 (R01701, EC 1.2.4.4). Catalysed by 2-oxoisovalerate dehydrogenase E1 component subunit alpha: KFZ58_10085; 2-oxoisovalerate dehydrogenase E1 component subunit beta: KFZ58_10080.
  2-Oxobutanoate <=> 2-(alpha-Hydroxypropyl)thiamine diphosphate. 2-Oxobutanoate + Thiamin diphosphate <=> 2-(alpha-Hydroxypropyl)thiamine diphosphate + CO2 (R10996, EC 1.2.4.4). Catalysed by 2-oxoisovalerate dehydrogenase E1 component subunit alpha: KFZ58_10085; 2-oxoisovalerate dehydrogenase E1 component subunit beta: KFZ58_10080.
  2-(alpha-Hydroxypropyl)thiamine diphosphate <=> Enzyme N6-(S-propyldihydrolipoyl)lysine. 2-(alpha-Hydroxypropyl)thiamine diphosphate + Enzyme N6-(lipoyl)lysine <=> Enzyme N6-(S-propyldihydrolipoyl)lysine + Thiamin diphosphate (R10997, EC 1.2.4.4). Catalysed by 2-oxoisovalerate dehydrogenase E1 component subunit alpha: KFZ58_10085; 2-oxoisovalerate dehydrogenase E1 component subunit beta: KFZ58_10080.
  (S)-3-Methyl-2-oxopentanoic acid <=> L-Isoleucine. L-Isoleucine + NAD+ + H2O <=> (S)-3-Methyl-2-oxopentanoic acid + Ammonia + NADH + H+ (R02196, EC 1.4.1.9). Catalysed by leucine dehydrogenase: KFZ58_10100.
  (S)-3-Methyl-2-oxopentanoic acid <=> [Dihydrolipoyllysine-residue (2-methylpropanoyl)transferase] S-(2-methylbutanoyl)dihydrolipoyllysine. (S)-3-Methyl-2-oxopentanoic acid + Enzyme N6-(lipoyl)lysine <=> [Dihydrolipoyllysine-residue (2-methylpropanoyl)transferase] S-(2-methylbutanoyl)dihydrolipoyllysine + CO2 (R04225, EC 1.2.4.4). Catalysed by 2-oxoisovalerate dehydrogenase E1 component subunit alpha: KFZ58_10085; 2-oxoisovalerate dehydrogenase E1 component subunit beta: KFZ58_10080.
  (S)-2-Methylbutanoyl-CoA <=> [Dihydrolipoyllysine-residue (2-methylpropanoyl)transferase] S-(2-methylbutanoyl)dihydrolipoyllysine. (S)-2-Methylbutanoyl-CoA + Enzyme N6-(dihydrolipoyl)lysine <=> CoA + [Dihydrolipoyllysine-residue (2-methylpropanoyl)transferase] S-(2-methylbutanoyl)dihydrolipoyllysine (R03174, EC 2.3.1.168). Catalysed by 2-oxoisovalerate dehydrogenase E2 component (dihydrolipoyl transacylase): KFZ58_10075.
  alpha-D-Glucose <=> D-Fructose (R00878, EC 5.3.1.5). Catalysed by xylose isomerase: xylA (KFZ58_15460).
  D-Fructose 1-phosphate <=> Glycerone phosphate. D-Fructose 1-phosphate <=> Glycerone phosphate + D-Glyceraldehyde (R02568, EC 4.1.2.13). Catalysed by fructose-bisphosphate aldolase, class I: KFZ58_07255; fructose-bisphosphate aldolase, class II: KFZ58_05910.
  D-Fructose 1-phosphate <=> D-Fructose 1,6-bisphosphate. ATP + D-Fructose 1-phosphate <=> ADP + D-Fructose 1,6-bisphosphate (R13203, EC 2.7.1.56). Catalysed by 1-phosphofructokinase: pfkB (KFZ58_16130).
  D-Fructose <=> D-Fructose 1-phosphate. Protein N(pi)-phospho-L-histidine + D-Fructose <=> Protein histidine + D-Fructose 1-phosphate (R03232, EC 2.7.1.202). Catalysed by fructose PTS system EIIBC or EIIC component: KFZ58_16135.
  beta-D-Glucose <=> beta-D-Glucose 6-phosphate. ATP + beta-D-Glucose <=> ADP + beta-D-Glucose 6-phosphate (R01600, EC 2.7.1.2). Catalysed by glucokinase: KFZ58_10390.
  alpha-D-Glucose 6-phosphate <=> alpha-D-Glucose. Protein N(pi)-phospho-L-histidine + D-Glucose <=> Protein histidine + alpha-D-Glucose 6-phosphate (R02738, EC 2.7.1.199). Catalysed by sugar PTS system EIIA component: KFZ58_11715, KFZ58_14960; maltose/glucose PTS system EIICB component: KFZ58_14970.
  Cytidine <=> Uridine. Cytidine + H2O <=> Uridine + Ammonia (R01878, EC 3.5.4.5). Catalysed by cytidine deaminase: KFZ58_09530.
  Uracil <=> Cytosine. Cytosine + H2O <=> Uracil + Ammonia (R00974, EC 3.5.4.1). Catalysed by cytosine/creatinine deaminase: codA (KFZ58_14890), KFZ58_18710.
  Cytidine <=> Cytosine. Cytidine + Orthophosphate <=> Cytosine + alpha-D-Ribose 1-phosphate (R02296, EC 2.4.2.2). Catalysed by pyrimidine-nucleoside phosphorylase: KFZ58_09955.
  CMP <=> Cytidine. ATP + Cytidine <=> ADP + CMP (R00513, EC 2.7.1.48). Catalysed by uridine kinase: udk (KFZ58_10820).
  CMP <=> Cytidine. UTP + Cytidine <=> UDP + CMP (R00516). Catalysed by uridine kinase: udk.
  CMP <=> Cytidine. GTP + Cytidine <=> GDP + CMP (R00517, EC 2.7.1.48). Catalysed by uridine kinase: udk.
  CMP <=> Cytidine. dATP + Cytidine <=> dADP + CMP (R01548). Catalysed by uridine kinase: udk.
  CMP <=> Cytidine. dGTP + Cytidine <=> dGDP + CMP (R02091). Catalysed by uridine kinase: udk.
  CMP <=> Cytidine. dCTP + Cytidine <=> dCDP + CMP (R02371). Catalysed by uridine kinase: udk.
  CMP <=> Cytidine. dUTP + Cytidine <=> dUDP + CMP (R02372). Catalysed by uridine kinase: udk.
  CDP <=> CMP. ATP + CMP <=> ADP + CDP (R00512, EC 2.7.4.25). Catalysed by CMP/dCMP kinase: KFZ58_09780.
  dUDP <=> dUMP. ATP + dUMP <=> ADP + dUDP (R02098, EC 2.7.4.9). Catalysed by dTMP kinase: KFZ58_00265.
  dUMP <=> dCMP. dCMP + H2O <=> dUMP + Ammonia (R01663, EC 3.5.4.12). Catalysed by dCMP deaminase: KFZ58_10705.
  D-Lysine <=> 6-Amino-2-oxohexanoate. D-Lysine + 2-Oxo acid <=> 6-Amino-2-oxohexanoate + D-Amino acid (R02851, EC 2.6.1.21). Catalysed by D-alanine transaminase: dat.
  D-Serine <=> Pyruvate. D-Serine <=> Pyruvate + Ammonia (R00221, EC 4.3.1.18). Catalysed by D-serine dehydratase: KFZ58_09415.
  L-Serine <=> 5,10-Methylenetetrahydromethanopterin. L-Serine + 5,6,7,8-Tetrahydromethanopterin <=> 5,10-Methylenetetrahydromethanopterin + Glycine + H2O (R09099, EC 2.1.2.1). Catalysed by glycine hydroxymethyltransferase: KFZ58_16730.
  D-Glycerate <=> 2-Hydroxy-3-oxopropanoate. D-Glycerate + NAD+ <=> 2-Hydroxy-3-oxopropanoate + NADH + H+ (R01745, EC 1.1.1.60). Catalysed by 2-hydroxy-3-oxopropionate reductase: KFZ58_05960.
  D-Glycerate <=> 2-Hydroxy-3-oxopropanoate. D-Glycerate + NADP+ <=> 2-Hydroxy-3-oxopropanoate + NADPH + H+ (R01747, EC 1.1.1.60). Catalysed by 2-hydroxy-3-oxopropionate reductase: KFZ58_05960.
  Chitobiose <=> N-Acetyl-D-glucosamine. Chitobiose + H2O <=> 2 N-Acetyl-D-glucosamine (R00022, EC 3.2.1.52). Catalysed by beta-N-acetylhexosaminidase: KFZ58_13370.
  Uroporphyrinogen I <=> Coproporphyrinogen I. Uroporphyrinogen I <=> Coproporphyrinogen I + 4 CO2 (R04972, EC 4.1.1.37). Catalysed by uroporphyrinogen decarboxylase: hemE.
  Heme <=> Heme O. Heme + H2O + trans,trans-Farnesyl diphosphate <=> Heme O + Diphosphate (R07411, EC 2.5.1.141). Catalysed by heme o synthase: KFZ58_04965, KFZ58_08215.
  Heme O <=> Heme A. Heme O + H2O + 2 Acceptor <=> Heme A + 2 Reduced acceptor (R07412, EC 1.17.99.9). Catalysed by heme a synthase: KFZ58_08210.
  Hydroxyproline <=> L-1-Pyrroline-3-hydroxy-5-carboxylate. Hydroxyproline + NAD+ <=> L-1-Pyrroline-3-hydroxy-5-carboxylate + NADH + H+ (R03291, EC 1.5.1.2). Catalysed by pyrroline-5-carboxylate reductase: proC.
  Hydroxyproline <=> L-1-Pyrroline-3-hydroxy-5-carboxylate. Hydroxyproline + NADP+ <=> L-1-Pyrroline-3-hydroxy-5-carboxylate + NADPH + H+ (R03293, EC 1.5.1.2). Catalysed by pyrroline-5-carboxylate reductase: proC.
  alpha-D-Ribose 1-phosphate <=> D-Ribose 5-phosphate (R01057, EC 5.4.2.7). Catalysed by phosphopentomutase: deoB (KFZ58_09965).
  UMP <=> Uracil. UMP + Diphosphate <=> Uracil + 5-Phospho-alpha-D-ribose 1-diphosphate (R00966, EC 2.4.2.9). Catalysed by uracil phosphoribosyltransferase: upp (KFZ58_16725); pyrimidine operon attenuation protein / uracil phosphoribosyltransferase: pyrR (KFZ58_08480).
  UMP <=> Uridine. UTP + Uridine <=> UDP + UMP (R00967). Catalysed by uridine kinase: udk.
  UMP <=> Uridine. GTP + Uridine <=> GDP + UMP (R00968, EC 2.7.1.48). Catalysed by uridine kinase: udk.
  UMP <=> Uridine. ITP + Uridine <=> IDP + UMP (R00970). Catalysed by uridine kinase: udk.
  UMP <=> Uridine. dGTP + Uridine <=> dGDP + UMP (R01880). Catalysed by uridine kinase: udk.
  UMP <=> Uridine. dTTP + Uridine <=> dTDP + UMP (R02097). Catalysed by uridine kinase: udk.
  UMP <=> Uridine. dCTP + Uridine <=> dCDP + UMP (R02327). Catalysed by uridine kinase: udk.
  UMP <=> Uridine. dUTP + Uridine <=> dUDP + UMP (R02332). Catalysed by uridine kinase: udk.
  Thiamin diphosphate <=> Thiamin monophosphate. Thiamin diphosphate + H2O <=> Thiamin monophosphate + Orthophosphate (R00615, EC 3.6.1.-). Catalysed by ribosome biogenesis GTPase / thiamine phosphate phosphatase: rsgA.
  Thiamin diphosphate <=> Thiamin triphosphate. Thiamin diphosphate + ADP <=> Thiamin triphosphate + AMP (R11319, EC 2.7.4.3). Catalysed by adenylate kinase: KFZ58_00920.
  Inositol 1-phosphate <=> myo-Inositol. Inositol 1-phosphate + H2O <=> myo-Inositol + Orthophosphate (R01185, EC 3.1.3.25). Catalysed by myo-inositol-1(or 4)-monophosphatase: KFZ58_08160.
  Links Menaquinol and Menaquinone. 2 Menaquinol + Oxygen + n H+ <=> 2 Menaquinone + 2 H2O + n H+ (R09492, EC 7.1.1.5). Catalysed by cytochrome aa3-600 menaquinol oxidase subunit II: qoxA (KFZ58_15970); cytochrome aa3-600 menaquinol oxidase subunit I: qoxB (KFZ58_15965); cytochrome aa3-600 menaquinol oxidase subunit III: qoxC (KFZ58_15960).
  Menaquinone <=> Menaquinol. Menaquinone + H+ + NADH <=> Menaquinol + NAD+ (R02964, EC 1.6.5.2). Catalysed by NAD(P)H dehydrogenase (quinone): wrbA (KFZ58_18045); NAD(P)H dehydrogenase (quinone): KFZ58_17835.
  2-Polyprenyl-6-methoxy-1,4-benzoquinone <=> 2-Polyprenyl-3-methyl-6-methoxy-1,4-benzoquinone. 2-Polyprenyl-6-methoxy-1,4-benzoquinone + S-Adenosyl-L-methionine <=> 2-Polyprenyl-3-methyl-6-methoxy-1,4-benzoquinone + S-Adenosyl-L-homocysteine (R08774). Catalysed by demethylmenaquinone methyltransferase / 2-methoxy-6-polyprenyl-1,4-benzoquinol methylase: menG.
  Links Ubiquinol and Ubiquinone. 2 Ubiquinol + Oxygen + 4 H+ <=> 2 Ubiquinone + 2 H2O + 4 H+ (R11325, EC 7.1.1.7). Catalysed by cytochrome bd ubiquinol oxidase subunit I: KFZ58_01895; cytochrome bd ubiquinol oxidase subunit II: KFZ58_01900.
  L-Homocysteine <=> Hydrogen sulfide. L-Homocysteine + H2O <=> Hydrogen sulfide + Ammonia + 2-Oxobutanoate (R01283, EC 4.4.1.2). Catalysed by cystathionine gamma-lyase / homocysteine desulfhydrase: KFZ58_06635.
  meso-2,6-Diaminoheptanedioate <=> UDP-N-acetylmuramoyl-L-alanyl-gamma-D-glutamyl-meso-2,6-diaminopimelate. ATP + UDP-N-acetylmuramoyl-L-alanyl-D-glutamate + meso-2,6-Diaminoheptanedioate <=> ADP + Orthophosphate + UDP-N-acetylmuramoyl-L-alanyl-gamma-D-glutamyl-meso-2,6-diaminopimelate (R02788, EC 6.3.2.13). Catalysed by UDP-N-acetylmuramoyl-L-alanyl-D-glutamate--2,6-diaminopimelate ligase: KFZ58_08370.
  UDP-N-acetylmuramoyl-L-alanyl-gamma-D-glutamyl-meso-2,6-diaminopimelate <=> UDP-N-acetylmuramoyl-L-alanyl-D-glutamyl-6-carboxy-L-lysyl-D-alanyl-D-alanine. ATP + UDP-N-acetylmuramoyl-L-alanyl-gamma-D-glutamyl-meso-2,6-diaminopimelate + D-Alanyl-D-alanine <=> ADP + Orthophosphate + UDP-N-acetylmuramoyl-L-alanyl-D-glutamyl-6-carboxy-L-lysyl-D-alanyl-D-alanine (R04617, EC 6.3.2.10). Catalysed by UDP-N-acetylmuramoyl-tripeptide--D-alanyl-D-alanine ligase: KFZ58_08375.
  UDP-N-acetylmuramoyl-L-alanyl-D-glutamyl-6-carboxy-L-lysyl-D-alanyl-D-alanine <=> Undecaprenyl-diphospho-N-acetylmuramoyl-L-alanyl-D-glutamyl-meso-2,6-diaminopimeloyl-D-alanyl-D-alanine. UDP-N-acetylmuramoyl-L-alanyl-D-glutamyl-6-carboxy-L-lysyl-D-alanyl-D-alanine + di-trans,poly-cis-Undecaprenyl phosphate <=> UMP + Undecaprenyl-diphospho-N-acetylmuramoyl-L-alanyl-D-glutamyl-meso-2,6-diaminopimeloyl-D-alanyl-D-alanine (R05630, EC 2.7.8.13). Catalysed by phospho-N-acetylmuramoyl-pentapeptide-transferase: mraY (KFZ58_08380).
  Undecaprenyl-diphospho-N-acetylmuramoyl-L-alanyl-D-glutamyl-meso-2,6-diaminopimeloyl-D-alanyl-D-alanine <=> Undecaprenyl-diphospho-N-acetylmuramoyl-(N-acetylglucosamine)-L-alanyl-D-glutamyl-meso-2,6-diaminopimeloyl-D-alanyl-D-alanine. Undecaprenyl-diphospho-N-acetylmuramoyl-L-alanyl-D-glutamyl-meso-2,6-diaminopimeloyl-D-alanyl-D-alanine + UDP-N-acetyl-alpha-D-glucosamine <=> Undecaprenyl-diphospho-N-acetylmuramoyl-(N-acetylglucosamine)-L-alanyl-D-glutamyl-meso-2,6-diaminopimeloyl-D-alanyl-D-alanine + UDP (R05032, EC 2.4.1.227). Catalysed by UDP-N-acetylglucosamine--N-acetylmuramyl-(pentapeptide) pyrophosphoryl-undecaprenol N-acetylglucosamine transferase: KFZ58_06550.
  alpha,alpha'-Trehalose 6-phosphate <=> D-Glucose. H2O + alpha,alpha'-Trehalose 6-phosphate <=> D-Glucose + D-Glucose 6-phosphate (R00837, EC 3.2.1.122, 3.2.1.93). Catalysed by trehalose-6-phosphate hydrolase: treC (KFZ58_03410); maltose-6'-phosphate glucosidase: KFZ58_14965.
  D-Glucuronolactone <=> D-Glucarate. D-Glucuronolactone + NAD+ + 2 H2O <=> D-Glucarate + NADH + H+ (R02957, EC 1.2.1.3). Catalysed by aldehyde dehydrogenase (NAD+): KFZ58_06045, KFZ58_10030, KFZ58_13080, KFZ58_13320.
  D-Glucarate <=> 5-Dehydro-4-deoxy-D-glucarate. D-Glucarate <=> 5-Dehydro-4-deoxy-D-glucarate + H2O (R02752, EC 4.2.1.40). Catalysed by glucarate dehydratase: gudD (KFZ58_15175).
  5-Dehydro-4-deoxy-D-glucarate <=> 2,5-Dioxopentanoate. 5-Dehydro-4-deoxy-D-glucarate <=> 2,5-Dioxopentanoate + H2O + CO2 (R02279, EC 4.2.1.41). Catalysed by 5-dehydro-4-deoxyglucarate dehydratase: kdgD (KFZ58_15200).
  2,5-Dioxopentanoate <=> 2-Oxoglutarate. 2,5-Dioxopentanoate + NAD+ + H2O <=> 2-Oxoglutarate + NADH + H+ (R11768, EC 1.2.1.-). Catalysed by alpha-ketoglutaric semialdehyde dehydrogenase: KFZ58_05075, KFZ58_15195.
  D-Glucarate <=> 2-Dehydro-3-deoxy-D-glucarate. D-Glucarate <=> 2-Dehydro-3-deoxy-D-glucarate + H2O (R08056, EC 4.2.1.40). Catalysed by glucarate dehydratase: gudD.
  O-Succinyl-L-homoserine <=> 2-Oxobutanoate. O-Succinyl-L-homoserine + H2O <=> 2-Oxobutanoate + Succinate + Ammonia (R00999, EC 2.5.1.48). Catalysed by cystathionine gamma-synthase: KFZ58_06200.
  O-Succinyl-L-homoserine <=> L-Homocysteine. O-Succinyl-L-homoserine + Hydrogen sulfide <=> L-Homocysteine + Succinate (R01288, EC 2.5.1.48). Catalysed by cystathionine gamma-synthase: KFZ58_06200.
  Indole-3-acetaldehyde <=> Indole-3-acetate. Indole-3-acetaldehyde + NAD+ + H2O <=> Indole-3-acetate + NADH + H+ (R02678, EC 1.2.1.3). Catalysed by aldehyde dehydrogenase (NAD+): KFZ58_06045, KFZ58_10030, KFZ58_13080, KFZ58_13320.
  L-Tryptophan <=> Indolepyruvate. L-Tryptophan + H2O + Oxygen <=> Indolepyruvate + Ammonia + Hydrogen peroxide (R00677, EC 1.4.3.2). Catalysed by L-amino-acid oxidase: KFZ58_18250.
  (Indol-3-yl)acetamide <=> Indole-3-acetate. (Indol-3-yl)acetamide + H2O <=> Indole-3-acetate + Ammonia (R03096, EC 3.5.1.4). Catalysed by amidase: KFZ58_06030.
  L-Formylkynurenine <=> Formylanthranilate. L-Formylkynurenine + H2O <=> Formylanthranilate + L-Alanine (R03936, EC 3.7.1.3). Catalysed by kynureninase: kynU.
  Formylanthranilate <=> Anthranilate. Formylanthranilate + H2O <=> Formate + Anthranilate (R00988, EC 3.5.1.9). Catalysed by arylformamidase: kynB.
  Anthranilate <=> L-Kynurenine. L-Kynurenine + H2O <=> Anthranilate + L-Alanine (R00987, EC 3.7.1.3). Catalysed by kynureninase: kynU.
  Anthranilate <=> 3-Hydroxyanthranilate. Anthranilate + FADH2 + Oxygen <=> 3-Hydroxyanthranilate + FAD + H2O (R09517, EC 1.14.14.8). Catalysed by FAD reductase [NAD(P)H]: KFZ58_18400.
  3-Hydroxyanthranilate <=> Cinnavalininate. 2 3-Hydroxyanthranilate + 4 Oxygen <=> Cinnavalininate + 2 Superoxide + 2 Hydrogen peroxide + 2 H+ (R02670, EC 1.11.1.6). Catalysed by catalase: KFZ58_02030, KFZ58_03755, KFZ58_04400, KFZ58_07515, KFZ58_07695, KFZ58_18000.
  Nicotinate D-ribonucleotide <=> Nicotinate. Nicotinate D-ribonucleotide + Diphosphate + ADP + Orthophosphate <=> Nicotinate + 5-Phospho-alpha-D-ribose 1-diphosphate + ATP + H2O + H+ (R01724, EC 6.3.4.21). Catalysed by nicotinate phosphoribosyltransferase: KFZ58_11780.
  Nicotinate D-ribonucleoside <=> Nicotinate. Nicotinate D-ribonucleoside + Orthophosphate <=> Nicotinate + alpha-D-Ribose 1-phosphate + H+ (R02295, EC 2.4.2.1). Catalysed by purine-nucleoside phosphorylase: KFZ58_09960; purine-nucleoside phosphorylase: deoD.
  NAD+ <=> NADP+. ATP + NAD+ <=> ADP + NADP+ (R00104, EC 2.7.1.23). Catalysed by NAD+ kinase: KFZ58_07160, KFZ58_11665.
  NAD+ <=> Nicotinamide. NAD+ + Histone N6-acetyl-L-lysine + H2O <=> Nicotinamide + Histone-L-lysine + O-Acetyl-ADP-ribose + H+ (R10633, EC 2.3.1.286). Catalysed by NAD-dependent protein deacetylase/lipoamidase: KFZ58_18420.
  NAD+ <=> Nicotinamide. NAD+ + Protein N6-acetyl-L-lysine + H2O <=> Nicotinamide + Protein lysine + O-Acetyl-ADP-ribose + H+ (R10634, EC 2.3.1.286). Catalysed by NAD-dependent protein deacetylase/lipoamidase: KFZ58_18420.
  dGDP <=> dGTP. dGTP + Pyruvate <=> dGDP + Phosphoenolpyruvate (R01858, EC 2.7.1.40). Catalysed by pyruvate kinase: pyk, KFZ58_17020.
  dGDP <=> dGMP. ATP + dGMP <=> ADP + dGDP (R02090, EC 2.7.4.8). Catalysed by guanylate kinase: gmk.
  dCDP <=> dCMP. ATP + dCMP <=> ADP + dCDP (R01665, EC 2.7.4.25). Catalysed by CMP/dCMP kinase: KFZ58_09780.
  4-Methyl-2-oxopentanoate <=> L-Leucine. L-Leucine + H2O + NAD+ <=> 4-Methyl-2-oxopentanoate + Ammonia + NADH + H+ (R01088, EC 1.4.1.9). Catalysed by leucine dehydrogenase: KFZ58_10100.
  Links Enzyme N6-(lipoyl)lysine + 4-Methyl-2-oxopentanoate and [Dihydrolipoyllysine-residue (2-methylpropanoyl)transferase] S-(3-methylbutanoyl)dihydrolipoyllysine. 4-Methyl-2-oxopentanoate + Enzyme N6-(lipoyl)lysine <=> [Dihydrolipoyllysine-residue (2-methylpropanoyl)transferase] S-(3-methylbutanoyl)dihydrolipoyllysine + CO2 (R01702, EC 1.2.4.4). Catalysed by 2-oxoisovalerate dehydrogenase E1 component subunit alpha: KFZ58_10085; 2-oxoisovalerate dehydrogenase E1 component subunit beta: KFZ58_10080.
  L-Alanine <=> Pyruvate. L-Alanine + NAD+ + H2O <=> Pyruvate + Ammonia + NADH + H+ (R00396, EC 1.4.1.1). Catalysed by alanine dehydrogenase: ald (KFZ58_06135), ald (KFZ58_11625).
  L-Alanine <=> D-Alanine (R00401, EC 5.1.1.1). Catalysed by alanine racemase: alr (KFZ58_03625).
  2,3-Dihydroxytoluene <=> 2-Hydroxy-6-keto-2,4-heptadienoate. 2,3-Dihydroxytoluene + Oxygen <=> 2-Hydroxy-6-keto-2,4-heptadienoate (R04089, EC 1.13.11.2). Catalysed by catechol 2,3-dioxygenase: KFZ58_14460; catechol 2,3-dioxygenase: KFZ58_02055.
  Formate <=> CO2. Formate + NAD+ <=> H+ + CO2 + NADH (R00519, EC 1.17.1.9). Catalysed by formate dehydrogenase major subunit: fdhF (KFZ58_01745).
  4-Guanidinobutanamide <=> 4-Guanidinobutanoate. 4-Guanidinobutanamide + H2O <=> 4-Guanidinobutanoate + Ammonia (R03180, EC 3.5.1.4). Catalysed by amidase: KFZ58_06030.
  D-Arginine <=> 5-Guanidino-2-oxopentanoate. D-Arginine + 2-Oxo acid <=> 5-Guanidino-2-oxopentanoate + D-Amino acid (R02924, EC 2.6.1.21). Catalysed by D-alanine transaminase: dat.
  Indole <=> L-Tryptophan. L-Serine + Indole <=> L-Tryptophan + H2O (R00674, EC 4.2.1.20). Catalysed by tryptophan synthase alpha chain: KFZ58_02740; tryptophan synthase beta chain: trpB.
  Pyridoxamine phosphate <=> Pyridoxamine. ATP + Pyridoxamine <=> ADP + Pyridoxamine phosphate (R02493, EC 2.7.1.35). Catalysed by pyridoxine kinase: thiD.
  D-Gluconic acid <=> 6-Phospho-D-gluconate. ATP + D-Gluconic acid <=> ADP + 6-Phospho-D-gluconate (R01737, EC 2.7.1.12). Catalysed by gluconokinase: KFZ58_03180.
  O-Phospho-L-serine <=> L-Cysteine. O-Phospho-L-serine + Hydrogen sulfide <=> L-Cysteine + Orthophosphate (R07274, EC 2.5.1.47). Catalysed by cysteine synthase: cysK.
  Thiamine <=> 5-(2-Hydroxyethyl)-4-methylthiazole + 4-Amino-5-hydroxymethyl-2-methylpyrimidine. Thiamine + H2O <=> 4-Amino-5-hydroxymethyl-2-methylpyrimidine + 5-(2-Hydroxyethyl)-4-methylthiazole + H+ (R02133, EC 3.5.99.2). Catalysed by thiaminase (transcriptional activator TenA): tenA (KFZ58_01375).
  4-Amino-5-aminomethyl-2-methylpyrimidine <=> 4-Amino-5-hydroxymethyl-2-methylpyrimidine. 4-Amino-5-aminomethyl-2-methylpyrimidine + H2O <=> 4-Amino-5-hydroxymethyl-2-methylpyrimidine + Ammonia (R09993, EC 3.5.99.2). Catalysed by thiaminase (transcriptional activator TenA): tenA.
  Thymine <=> Thymidine. Thymidine + Orthophosphate <=> Thymine + 2-Deoxy-D-ribose 1-phosphate (R01570, EC 2.4.2.2). Catalysed by pyrimidine-nucleoside phosphorylase: KFZ58_09955.
  Thymidine <=> dTMP. ATP + Thymidine <=> ADP + dTMP (R01567, EC 2.7.1.21). Catalysed by thymidine kinase: KFZ58_16785.
  3-Hydroxypimeloyl-CoA <=> 3-Oxopimeloyl-CoA. 3-Hydroxypimeloyl-CoA + NAD+ <=> 3-Oxopimeloyl-CoA + NADH + H+ (R05305, EC 1.1.1.35). Catalysed by 3-hydroxyacyl-CoA dehydrogenase: KFZ58_12440.
  3-Oxopimeloyl-CoA <=> Glutaryl-CoA. 3-Oxopimeloyl-CoA + CoA <=> Glutaryl-CoA + Acetyl-CoA (R05586, EC 2.3.1.16). Catalysed by acetyl-CoA acyltransferase: KFZ58_12435, KFZ58_13990.
  Biotin <=> Biotinyl-5'-AMP. ATP + Biotin <=> Diphosphate + Biotinyl-5'-AMP (R01074, EC 6.3.4.15). Catalysed by BirA family transcriptional regulator, biotin operon repressor / biotin---[acetyl-CoA-carboxylase] ligase: KFZ58_09600.
  Biotinyl-5'-AMP <=> Holo-[carboxylase]. Biotinyl-5'-AMP + Apo-[carboxylase] <=> AMP + Holo-[carboxylase] (R05145, EC 6.3.4.15). Catalysed by BirA family transcriptional regulator, biotin operon repressor / biotin---[acetyl-CoA-carboxylase] ligase: KFZ58_09600.
  Urea <=> HCO3-. Urea + 2 H2O <=> HCO3- + 2 Ammonia (R13420, EC 3.5.1.5). Catalysed by urease subunit alpha: ureC (KFZ58_03260); urease subunit beta: KFZ58_03255; urease subunit gamma: KFZ58_03250.
  HCO3- <=> CO2. HCO3- + H+ <=> CO2 + H2O (R10092, EC 4.2.1.1). Catalysed by carbonic anhydrase: KFZ58_05630.
  4a-Hydroxytetrahydrobiopterin <=> Dihydrobiopterin. 4a-Hydroxytetrahydrobiopterin <=> Dihydrobiopterin + H2O (R04734, EC 4.2.1.96). Catalysed by 4a-hydroxytetrahydrobiopterin dehydratase: KFZ58_17055, KFZ58_18855.
  Tetrahydrobiopterin <=> 7,8-Dihydrobiopterin. Tetrahydrobiopterin + NADP+ <=> 7,8-Dihydrobiopterin + NADPH + H+ (R11765, EC 1.5.1.3). Catalysed by dihydrofolate reductase: KFZ58_09480.
  Ectoine <=> 5-Hydroxyectoine. Ectoine + 2-Oxoglutarate + Oxygen <=> 5-Hydroxyectoine + Succinate + CO2 (R08050, EC 1.14.11.55). Catalysed by ectoine hydroxylase: thpD (KFZ58_07520).
  Reduced FMN <=> FMN. Reduced FMN + NADP+ <=> FMN + NADPH + H+ (R05706, EC 1.5.1.38). Catalysed by FMN reductase: KFZ58_01500, KFZ58_07370, ssuE; FMN reductase (NADPH): nfsA (KFZ58_07965).
  Formaldehyde <=> Formate. Formaldehyde + NAD+ + H2O <=> Formate + NADH + H+ (R00604, EC 1.2.1.46). Catalysed by glutathione-independent formaldehyde dehydrogenase: fdhA (KFZ58_13685).
  S-(Hydroxymethyl)glutathione <=> S-Formylglutathione. S-(Hydroxymethyl)glutathione + NAD+ <=> S-Formylglutathione + NADH + H+ (R06983, EC 1.1.1.284). Catalysed by S-(hydroxymethyl)glutathione dehydrogenase / alcohol dehydrogenase: KFZ58_02290.
  5-Oxoproline <=> L-Glutamate. ATP + 5-Oxoproline + 2 H2O <=> ADP + Orthophosphate + L-Glutamate (R00251, EC 3.5.2.9). Catalysed by 5-oxoprolinase (ATP-hydrolysing) subunit A: KFZ58_13290.
  Propanoate <=> Propanoyl-CoA. ATP + Propanoate + CoA <=> AMP + Diphosphate + Propanoyl-CoA (R00925, EC 6.2.1.1). Catalysed by acetyl-CoA synthetase: acsA, KFZ58_05175, KFZ58_07500.
  Propanoate <=> Propanoyl phosphate. ATP + Propanoate <=> ADP + Propanoyl phosphate (R01353, EC 2.7.2.1). Catalysed by acetate kinase: KFZ58_11640.
  D-Tagatose 6-phosphate <=> D-Tagatose 1,6-bisphosphate. D-Tagatose 6-phosphate + ATP <=> D-Tagatose 1,6-bisphosphate + ADP (R03236, EC 2.7.1.11). Catalysed by 6-phosphofructokinase 1: pfkA.
  D-Tagatose 6-phosphate <=> D-Tagatose 1,6-bisphosphate. CTP + D-Tagatose 6-phosphate <=> CDP + D-Tagatose 1,6-bisphosphate (R03237, EC 2.7.1.11). Catalysed by 6-phosphofructokinase 1: pfkA.
  D-Tagatose 6-phosphate <=> D-Tagatose 1,6-bisphosphate. UTP + D-Tagatose 6-phosphate <=> UDP + D-Tagatose 1,6-bisphosphate (R03238, EC 2.7.1.11). Catalysed by 6-phosphofructokinase 1: pfkA.
  D-Tagatose 6-phosphate <=> D-Tagatose 1,6-bisphosphate. ITP + D-Tagatose 6-phosphate <=> IDP + D-Tagatose 1,6-bisphosphate (R03239, EC 2.7.1.11). Catalysed by 6-phosphofructokinase 1: pfkA.
  myo-Inositol 4-phosphate <=> myo-Inositol. myo-Inositol 4-phosphate + H2O <=> myo-Inositol + Orthophosphate (R01186, EC 3.1.3.25). Catalysed by myo-inositol-1(or 4)-monophosphatase: KFZ58_08160.
  Glycerone <=> Glycerone phosphate. Phosphoenolpyruvate + Glycerone <=> Pyruvate + Glycerone phosphate (R01012, EC 2.7.1.121). Catalysed by phosphoenolpyruvate---glycerone phosphotransferase subunit DhaK: dhaK (KFZ58_05950), dhaK (KFZ58_05965), dhaK (KFZ58_13670); phosphoenolpyruvate---glycerone phosphotransferase subunit DhaL: dhaL (KFZ58_05970), dhaL (KFZ58_13665); phosphoenolpyruvate---glycerone phosphotransferase subunit DhaM: KFZ58_13660.
  Glycerone <=> Glycerol. Glycerol + NAD+ <=> Glycerone + NADH + H+ (R01034, EC 1.1.1.6). Catalysed by glycerol dehydrogenase: KFZ58_13850.
  4-Aminobutyraldehyde <=> 4-Aminobutanoate. 4-Aminobutyraldehyde + NADP+ + H2O <=> 4-Aminobutanoate + NADPH + H+ (R01986, EC 1.2.1.3). Catalysed by aldehyde dehydrogenase (NAD+): KFZ58_06045, KFZ58_10030, KFZ58_13080, KFZ58_13320.
  4-Aminobutyraldehyde <=> 4-Aminobutanoate. 4-Aminobutyraldehyde + NAD+ + H2O <=> 4-Aminobutanoate + NADH + H+ (R02549, EC 1.2.1.3). Catalysed by aldehyde dehydrogenase (NAD+): KFZ58_06045, KFZ58_10030, KFZ58_13080, KFZ58_13320.
  Putrescine <=> N-Acetylputrescine. Acetyl-CoA + Putrescine <=> CoA + N-Acetylputrescine (R01154, EC 2.3.1.57). Catalysed by diamine N-acetyltransferase: speG (KFZ58_13480).
  5-Hydroxy-N-formylkynurenine <=> 5-Hydroxykynurenine. 5-Hydroxy-N-formylkynurenine + H2O <=> 5-Hydroxykynurenine + Formate (R04911, EC 3.5.1.9). Catalysed by arylformamidase: kynB.
  3,4-Dihydroxymandelaldehyde <=> 3,4-Dihydroxyphenylethyleneglycol. 3,4-Dihydroxyphenylethyleneglycol + NAD+ <=> 3,4-Dihydroxymandelaldehyde + NADH + H+ (R04880, EC 1.1.1.1). Catalysed by alcohol dehydrogenase: KFZ58_03980; S-(hydroxymethyl)glutathione dehydrogenase / alcohol dehydrogenase: KFZ58_02290.
  Creatinine <=> N-Methylhydantoin. Creatinine + H2O <=> N-Methylhydantoin + Ammonia (R02922, EC 3.5.4.21). Catalysed by cytosine/creatinine deaminase: codA, KFZ58_18710.
  L-Glutamate 5-semialdehyde <=> L-Glutamate. L-Glutamate 5-semialdehyde + NAD+ + H2O <=> L-Glutamate + NADH + H+ (R00245, EC 1.2.1.88). Catalysed by 1-pyrroline-5-carboxylate dehydrogenase: pruA.
  3'-Phosphoadenylyl sulfate <=> Adenylyl sulfate. 3'-Phosphoadenylyl sulfate + H2O <=> Adenylyl sulfate + Orthophosphate (R00508, EC 3.1.3.7). Catalysed by bifunctional oligoribonuclease and PAP phosphatase NrnA: KFZ58_11550.
  Galactitol <=> Galactitol 1-phosphate. Galactitol + Protein N(pi)-phospho-L-histidine <=> Galactitol 1-phosphate + Protein histidine (R05570, EC 2.7.1.200). Catalysed by galactitol PTS system EIIA component: KFZ58_05780; galactitol PTS system EIIB component: KFZ58_05785; galactitol PTS system EIIC component: KFZ58_05790.
  sn-Glycerol 3-phosphate <=> Glycerone phosphate. sn-Glycerol 3-phosphate + NAD+ <=> Glycerone phosphate + NADH + H+ (R00842, EC 1.1.1.94). Catalysed by glycerol-3-phosphate dehydrogenase (NAD(P)+): KFZ58_09755.
  sn-Glycerol 3-phosphate <=> Glycerone phosphate. sn-Glycerol 3-phosphate + NADP+ <=> Glycerone phosphate + NADPH + H+ (R00844, EC 1.1.1.94). Catalysed by glycerol-3-phosphate dehydrogenase (NAD(P)+): KFZ58_09755.
  sn-Glycerol 3-phosphate <=> Glycerol. ATP + Glycerol <=> ADP + sn-Glycerol 3-phosphate (R00847, EC 2.7.1.30). Catalysed by glycerol kinase: glpK (KFZ58_13675).
  sn-Glycerol 3-phosphate <=> Glycerone phosphate. sn-Glycerol 3-phosphate + FAD <=> Glycerone phosphate + FADH2 (R00848, EC 1.1.5.3). Catalysed by glycerol-3-phosphate dehydrogenase: KFZ58_12930.
  sn-Glycerol 3-phosphate <=> 1-Acyl-sn-glycerol 3-phosphate. Acyl phosphate + sn-Glycerol 3-phosphate <=> 1-Acyl-sn-glycerol 3-phosphate + Orthophosphate (R12241, EC 2.3.1.275). Catalysed by acyl phosphate:glycerol-3-phosphate acyltransferase: plsY (KFZ58_09345).
  1,2-Diacyl-sn-glycerol <=> Phosphatidate. ATP + 1,2-Diacyl-sn-glycerol <=> ADP + Phosphatidate (R02240, EC 2.7.1.107). Catalysed by diacylglycerol kinase (ATP): KFZ58_04950.
  Diglucosyldiacylglycerol <=> Glycerophosphoglycoglycerolipid. Phosphatidylglycerol + Diglucosyldiacylglycerol <=> 1,2-Diacyl-sn-glycerol + Glycerophosphoglycoglycerolipid (R05081, EC 2.7.8.20). Catalysed by lipoteichoic acid synthase: KFZ58_10385, KFZ58_16170.
  alpha-Kojibiosyldiacylglycerol <=> Glycerophosphoglycoglycerolipid. Phosphatidylglycerol + alpha-Kojibiosyldiacylglycerol <=> 1,2-Diacyl-sn-glycerol + Glycerophosphoglycoglycerolipid (R10849, EC 2.7.8.20). Catalysed by lipoteichoic acid synthase: KFZ58_10385, KFZ58_16170.
  N-Acetyl-D-glucosamine 6-phosphate <=> D-Glucosamine 6-phosphate. N-Acetyl-D-glucosamine 6-phosphate + H2O <=> D-Glucosamine 6-phosphate + Acetate (R02059, EC 3.5.1.25). Catalysed by N-acetylglucosamine-6-phosphate deacetylase: nagA (KFZ58_13170).
  N-Acetyl-D-glucosamine 6-phosphate <=> N-Acetyl-D-mannosamine 6-phosphate (R02087, EC 5.1.3.9). Catalysed by N-acylglucosamine-6-phosphate 2-epimerase: KFZ58_15505.

The pathway described above: Metabolic pathways - Virgibacillus salidurans
KEGG pathway vik01100
